Pentose and glucuronate interconversions in Staphylococcus aureus PPUKM 377 2009
Subsystem of AGORA2 Staphylococcus aureus PPUKM 377 2009, a genome-scale metabolic model of Staphylococcus aureus PPUKM 377 2009, version 2.01. It holds 3 reactions and 2 genes.

1. L-arabinitol:NADP oxidoreductase, EC 1.1.1.21
   L-arabinitol + NADP+ <=> L-arabinose + H+ + NADPH  (cytosol)
   Genes: C768_RS0103295

2. L-ribulose-5-phosphate 3-epimerase, EC 5.1.3.22, 5.-.-.-
   L-Ribulose 5-phosphate <=> L-Xylulose 5-phosphate  (cytosol)
   Genes: 1235277.3.1181_38.peg

3. UDPglucoseNAD+ oxidoreductase, EC 1.1.1.22
   H2O + 2 NAD+ + UDPglucose <=> 3 H+ + 2 NADH + UDP-D-glucuronate  (cytosol)